TRANSPORT, ENDOPLASMIC RETICULAR in an organism or community that the file does not name
Subsystem of reduced_model_S4 (LewisLabUCSD/iCHO3K), a genome-scale metabolic model of an organism or community that the file does not name. It holds 117 reactions and 35 genes.

reaction | equation | compartment | EC | gene rule | PMID
ACCOAtr: acetyl-coa transport | acetyl-coa [cytosol] <-> acetyl-coa [endoplasmic reticulum] | several | - | Slc33a1 | -
AHCYStr: S-Adenosyl-L-homocysteine intracellular diffusion | s-adenosyl-l-homocysteine [cytosol] <-> s-adenosyl-l-homocysteine [endoplasmic reticulum] | several | - | - | -
AMETr: S-Adenosyl-L-methionine intracellular diffusion | s-adenosyl-l-methionine [cytosol] <-> s-adenosyl-l-methionine [endoplasmic reticulum] | several | - | - | -
ARACHDCOAtr: fatty acyl-CoA transport via diffusion | c20:4-coa [cytosol] <-> c20:4-coa [endoplasmic reticulum] | several | - | Slc27a1 or Slc27a4 or Cd36 | -
ATP2ter: AMP/ATP transporter, endoplasmic reticulum | atp c10h12n5o13p3 [cytosol] + amp c10h12n5o7p [endoplasmic reticulum] <-> amp c10h12n5o7p [cytosol] + atp c10h12n5o13p3 [endoplasmic reticulum] | several | - | - | -
CBPter: carbamoyl phosphate transport, endoplasmic reticulum | diphosphate [cytosol] + phosphate [cytosol] + carbamoyl phosphate [cytosol] <-> carbamoyl phosphate [endoplasmic reticulum] + phosphate [endoplasmic reticulum] + diphosphate [endoplasmic reticulum] | several | - | - | -
CERT2rt: ceramide transport protein | d-glucosyl-n-acylsphingosine [cytosol] <-> d-glucosyl-n-acylsphingosine [endoplasmic reticulum] | several | - | Cert1 | -
CHOLtr: choline intracellular transport | choline c5h14no [endoplasmic reticulum] <-> choline c5h14no [cytosol] | several | - | - | -
CHSTEROLtrc: transport of cholesterol into the cytosol | chsterol c [endoplasmic reticulum] <-> chsterol c [cytosol] | several | - | Stard3 | -
CO2ter: CO2 endoplasmic reticular transport via diffusion | co2 [cytosol] <-> co2 [endoplasmic reticulum] | several | - | - | -
CRVNCOAtr: fatty acyl-CoA transport via diffusion | cervonyl coenzyme a [endoplasmic reticulum] <-> cervonyl coenzyme a [cytosol] | several | - | - | -
DAG_HSter: diacylglycerol ER export | Diacylglycerol [endoplasmic reticulum] -> Diacylglycerol [cytosol] | several | - | - | -
DCSPTN1COAtr: fatty acyl-CoA transport via diffusion | docosa-4,7,10,13,16-pentaenoyl coenzyme a [cytosol] <-> docosa-4,7,10,13,16-pentaenoyl coenzyme a [endoplasmic reticulum] | several | - | - | -
HMR_2899: Carnitine O-Acetyltransferase | docosa-4,7,10,13,16-pentaenoyl coenzyme a + l-carnitine <-> coenzyme a + Docosa-4,7,10,13,16-pentaenoyl carnitine | endoplasmic reticulum | - | Crat | -
HMR_2897: Carnitine O-Acetyltransferase | adrenyl coenzyme a + l-carnitine <-> coenzyme a + Docosa-4,7,10,13,16-pentaenoyl carnitine | endoplasmic reticulum | - | Crat | -
DHEAtr: Dehydroepiandrosterone transport | dehydroepiandrosterone [endoplasmic reticulum] <-> dehydroepiandrosterone [cytosol] | several | - | - | -
EDRxns035 | (5z,9e,14z)-(8xi,11r,12s)-11,12-epoxy-8-hydroxyicosa-5,9,14-trienoate [endoplasmic reticulum] <-> (5z,9e,14z)-(8xi,11r,12s)-11,12-epoxy-8-hydroxyicosa-5,9,14-trienoate [extracellular space] | several | - | Slc27a1 | -
ESTRADIOLGLCtr: glucuronidated compound transport | 17beta-estradiol 3-glucosiduronic acid [cytosol] <-> 17beta-estradiol 3-glucosiduronic acid [endoplasmic reticulum] | several | - | - | -
FORtr: FOR transporter, endoplasmic reticulum | formate [cytosol] <-> formate [endoplasmic reticulum] | several | - | - | -
G6Pt6er: glucose 6-phosphate, inorganic phosphate antiport, endoplasmic reticular transport | phosphate [endoplasmic reticulum] + d-glucose 6-phosphate [cytosol] <-> phosphate [cytosol] + d-glucose 6-phosphate [endoplasmic reticulum] | several | - | Slc37a1 or Slc37a4 or Slc37a2 | -
G6Pter: glucose 6-phosphate endoplasmic reticular transport via diffusion | d-glucose 6-phosphate [cytosol] <-> d-glucose 6-phosphate [endoplasmic reticulum] | several | - | Slc37a3 or Slc37a4 | -
GDPtr: GDP cytosol - ER transport | gdp c10h12n5o11p2 [cytosol] <-> GDP [endoplasmic reticulum] | several | - | - | -
GLUtr: intracellular transport | l-glutamate(1-) [cytosol] <-> l-glutamate(1-) [endoplasmic reticulum] | several | - | - | -
GTHRDtr: glutathione transport via diffusion | reduced glutathione [cytosol] <-> reduced glutathione [endoplasmic reticulum] | several | - | - | -
HMR_1392: Prostaglandin-Endoperoxide Synthase | 2 proton [cytosol] + prostaglandin g1 [cytosol] <-> h2o [endoplasmic reticulum] + prostaglandin h1 [cytosol] | several | - | Ptgs2 or Ptgs1 | -
HMR_2819: Carnitine O-Acetyltransferase | coenzyme a + o-octadecanoyl-r-carnitine <-> l-carnitine + stearoyl-coa (n-c18:0coa) | endoplasmic reticulum | - | Crat | -
HMR_2817: HMR 2817 | l-carnitine [cytosol] + o-octadecanoyl-r-carnitine [endoplasmic reticulum] <-> l-carnitine [endoplasmic reticulum] + stearoylcarnitine [cytosol] | several | - | LOC100755796 | -
HMR_2821: HMR 2821 | l-carnitine [cytosol] + l-oleoylcarnitine [endoplasmic reticulum] <-> l-carnitine [endoplasmic reticulum] + octadecenoyl carnitine [cytosol] | several | - | LOC100755796 | -
HMR_2823 | l-carnitine [cytosol] + Vaccenyl carnitine [endoplasmic reticulum] <-> l-carnitine [endoplasmic reticulum] + Vaccenyl carnitine [cytosol] | several | - | LOC100755796 | -
HMR_2824: Carnitine O-Acetyltransferase | coenzyme a + Vaccenyl carnitine <-> cis-vaccenoyl CoA + l-carnitine | endoplasmic reticulum | - | Crat | -
HMR_2827: Carnitine O-Acetyltransferase | coenzyme a + l-oleoylcarnitine <-> l-carnitine + octadecenoyl-coa (n-c18:1coa) | endoplasmic reticulum | - | Crat | -
HMR_2837 | l-carnitine [cytosol] + eicosanoylcarnitine [endoplasmic reticulum] <-> l-carnitine [endoplasmic reticulum] + arachidyl carnitine [cytosol] | several | - | LOC100755796 | -
HMR_2838: Carnitine O-Acetyltransferase | coenzyme a + eicosanoylcarnitine <-> arachidyl coenzyme a + l-carnitine | endoplasmic reticulum | - | Crat | -
HMR_2839 | l-carnitine [cytosol] + eicosenoylcarnitine(9) [endoplasmic reticulum] <-> l-carnitine [endoplasmic reticulum] + eicosenoylcarnitine(9) [cytosol] | several | - | LOC100755796 | -
HMR_2840: Carnitine O-Acetyltransferase | 11-cis-eicosenoyl-coa + l-carnitine <-> coenzyme a + eicosenoylcarnitine(9) | endoplasmic reticulum | - | Crat | -
HMR_2851: HMR 2851 | l-carnitine [cytosol] + docosanoylcarnitine [endoplasmic reticulum] <-> l-carnitine [endoplasmic reticulum] + docosanoylcarnitine [cytosol] | several | - | LOC100755796 | -
HMR_2852: Carnitine O-Acetyltransferase | coenzyme a + docosanoylcarnitine <-> docosanoyl coenzyme a + l-carnitine | endoplasmic reticulum | - | Crat | -
HMR_2853 | l-carnitine [cytosol] + docosenoylcarnitine [endoplasmic reticulum] <-> l-carnitine [endoplasmic reticulum] + docosenoylcarnitine [cytosol] | several | - | LOC100755796 | -
HMR_2854: Carnitine O-Acetyltransferase | Docosenoyl-CoA + l-carnitine <-> coenzyme a + docosenoylcarnitine | endoplasmic reticulum | - | Crat | -
HMR_2857: HMR 2857 | l-carnitine [cytosol] + octadecatrienoylcarnitine [endoplasmic reticulum] <-> l-carnitine [endoplasmic reticulum] + octadecatrienoylcarnitine [cytosol] | several | - | LOC100755796 | -
HMR_2859: Carnitine O-Acetyltransferase | coenzyme a + octadecatrienoylcarnitine <-> l-carnitine + (9Z,12Z,15Z-Octadecatrienoyl) coenzyme A | endoplasmic reticulum | - | Crat | -
HMR_2861: HMR 2861 | l-carnitine [endoplasmic reticulum] + stearidonyl carnitine [cytosol] <-> l-carnitine [cytosol] + 6z,9z,12z,15z-octadecatetraenoylcarnitine [endoplasmic reticulum] | several | - | LOC100755796 | -
HMR_2863 | l-carnitine [endoplasmic reticulum] + eicosatetranoyl carnitine [cytosol] <-> l-carnitine [cytosol] + 8z,11z,14z,17z-eicosatetraenoylcarnitine [endoplasmic reticulum] | several | - | LOC100755796 | -
HMR_2865: HMR 2865 | l-carnitine [endoplasmic reticulum] + O-timnodonyl-L-carnitine [cytosol] <-> l-carnitine [cytosol] + O-timnodonyl-L-carnitine [endoplasmic reticulum] | several | - | LOC100755796 | -
HMR_2867 | l-carnitine [endoplasmic reticulum] + clupanodonyl carnitine [cytosol] <-> l-carnitine [cytosol] + clupanodonyl carnitine [endoplasmic reticulum] | several | - | LOC100755796 | -
HMR_2868: Carnitine O-Acetyltransferase | clupanodonyl coa + l-carnitine <-> coenzyme a + clupanodonyl carnitine | endoplasmic reticulum | - | Crat | -
HMR_2869 | l-carnitine [cytosol] + docosahexaenoylcarnitine [endoplasmic reticulum] <-> l-carnitine [endoplasmic reticulum] + cervonyl carnitine [cytosol] | several | - | LOC100755796 | -
HMR_2862: Carnitine O-Acetyltransferase | stearidonyl coenzyme a + l-carnitine <-> coenzyme a + 6z,9z,12z,15z-octadecatetraenoylcarnitine | endoplasmic reticulum | - | Crat | -
HMR_2864: Carnitine O-Acetyltransferase | eicosatetranoyl coenzyme a + l-carnitine <-> coenzyme a + 8z,11z,14z,17z-eicosatetraenoylcarnitine | endoplasmic reticulum | - | Crat | -
HMR_2866: Carnitine O-Acetyltransferase | timnodonyl coenzyme a + l-carnitine <-> coenzyme a + O-timnodonyl-L-carnitine | endoplasmic reticulum | - | Crat | -
HMR_2870: Carnitine O-Acetyltransferase | cervonyl coenzyme a + l-carnitine <-> coenzyme a + docosahexaenoylcarnitine | endoplasmic reticulum | - | Crat | -
HMR_2875 | l-carnitine [endoplasmic reticulum] + 10z,13z,16z,19z-docosatetraenoylcarnitine [cytosol] <-> l-carnitine [cytosol] + 10z,13z,16z,19z-docosatetraenoylcarnitine [endoplasmic reticulum] | several | - | LOC100755796 | -
HMR_2876: Carnitine O-Acetyltransferase | 10z,13z,16z,19z-docosatetraenoyl coenzyme a + l-carnitine <-> coenzyme a + 10z,13z,16z,19z-docosatetraenoylcarnitine | endoplasmic reticulum | - | Crat | -
HMR_2878 | l-carnitine [endoplasmic reticulum] + 12z,15z,18z,21z-tetracosatetraenoylcarnitine [cytosol] <-> l-carnitine [cytosol] + 12z,15z,18z,21z-tetracosatetraenoylcarnitine [endoplasmic reticulum] | several | - | LOC100755796 | -
HMR_2879: Carnitine O-Acetyltransferase | all-cis-12,15,18,21-tetracosatetraenoyl-coa + l-carnitine <-> coenzyme a + 12z,15z,18z,21z-tetracosatetraenoylcarnitine | endoplasmic reticulum | - | Crat | -
HMR_2884: HMR 2884 | l-carnitine [cytosol] + gamma-linolenoylcarnitine [endoplasmic reticulum] <-> l-carnitine [endoplasmic reticulum] + gamma-linolenyl carnitine [cytosol] | several | - | LOC100755796 | -
HMR_2886: Carnitine O-Acetyltransferase | coenzyme a + gamma-linolenoylcarnitine <-> l-carnitine + gamma-linolenoyl-coa | endoplasmic reticulum | - | Crat | -
HMR_2888: HMR 2888 | l-carnitine [cytosol] + O-dihomo-gamma-linolenyl-L-carnitine [endoplasmic reticulum] <-> l-carnitine [endoplasmic reticulum] + O-dihomo-gamma-linolenyl-L-carnitine [cytosol] | several | - | LOC100755796 | -
HMR_2890: Carnitine O-Acetyltransferase | coenzyme a + O-dihomo-gamma-linolenyl-L-carnitine <-> dihomo-gamma-linolenyl coenzyme a + l-carnitine | endoplasmic reticulum | - | Crat | -
HMR_2900 | l-carnitine [cytosol] + 11z,14z-eicosadienoylcarnitine [endoplasmic reticulum] <-> l-carnitine [endoplasmic reticulum] + 11z,14z-eicosadienoylcarnitine [cytosol] | several | - | LOC100755796 | -
HMR_2901: Carnitine O-Acetyltransferase | (11z,14z)-icosadienoyl coenzyme a + l-carnitine <-> coenzyme a + 11z,14z-eicosadienoylcarnitine | endoplasmic reticulum | - | Crat | -
HMR_2904 | l-carnitine [endoplasmic reticulum] + 10z,13z,16z-docosatrienoylcarnitine [cytosol] <-> l-carnitine [cytosol] + 10z,13z,16z-docosatrienoylcarnitine [endoplasmic reticulum] | several | - | LOC100755796 | -
HMR_2905: Carnitine O-Acetyltransferase | 10z,13z,16z-docosatrienoyl coenzyme a + l-carnitine <-> coenzyme a + 10z,13z,16z-docosatrienoylcarnitine | endoplasmic reticulum | - | Crat | -
HMR_2910 | l-carnitine [cytosol] + Tetracosanoyl-carnitine [endoplasmic reticulum] <-> l-carnitine [endoplasmic reticulum] + Tetracosanoyl-carnitine [cytosol] | several | - | LOC100755796 | -
HMR_2911: Carnitine O-Acetyltransferase | coenzyme a + Tetracosanoyl-carnitine <-> Lignoceroyl coenzyme A + l-carnitine | endoplasmic reticulum | - | Crat | -
HMR_2913 | l-carnitine [endoplasmic reticulum] + nervonyl carnitine; cis-15-tetracosenoyl carnitin 24:1 cis, [cytosol] <-> l-carnitine [cytosol] + 15z-tetracosenoylcarnitine [endoplasmic reticulum] | several | - | LOC100755796 | -
HMR_2916 | l-carnitine [cytosol] + hexacosanoylcarnitine [endoplasmic reticulum] <-> l-carnitine [endoplasmic reticulum] + hexacosanoyl carnitine [cytosol] | several | - | LOC100755796 | -
HMR_2914: Carnitine O-Acetyltransferase | nervonyl coenzyme a + l-carnitine <-> coenzyme a + 15z-tetracosenoylcarnitine | endoplasmic reticulum | - | Crat | -
HMR_2917: Carnitine O-Acetyltransferase | coenzyme a + hexacosanoylcarnitine <-> hexacosanoyl coa n c260coa c47h82n7o17p3s + l-carnitine | endoplasmic reticulum | - | Crat | -
HMR_2922 | l-carnitine [endoplasmic reticulum] + tetracosapentaenoyl carnitine 3 [cytosol] <-> l-carnitine [cytosol] + 9z,12z,15z,18z,21z-tetracosapentaenoylcarnitine [endoplasmic reticulum] | several | - | LOC100755796 | -
HMR_2925 | l-carnitine [endoplasmic reticulum] + tetracosatetraenoyl carnitine [cytosol] <-> l-carnitine [cytosol] + 9z,12z,15z,18z-tetracosatetraenoylcarnitine [endoplasmic reticulum] | several | - | LOC100755796 | -
HMR_2928 | l-carnitine [endoplasmic reticulum] + tetracosapentaenoyl carnitine 6 [cytosol] <-> l-carnitine [cytosol] + 6z,9z,12z,15z,18z-tetracosapentaenoylcarnitine [endoplasmic reticulum] | several | - | LOC100755796 | -
HMR_2930: Carnitine O-Palmitoyltransferase | l-carnitine + tetracosahexaenoyl coenzyme a <-> coenzyme a + 6z,9z,12z,15z,18z,21z-tetracosahexaenoylcarnitine | cytosol | - | Cpt1a or Cpt1c or Cpt1b | -
HMR_2931 | l-carnitine [endoplasmic reticulum] + 6z,9z,12z,15z,18z,21z-tetracosahexaenoylcarnitine [cytosol] <-> l-carnitine [cytosol] + 6z,9z,12z,15z,18z,21z-tetracosahexaenoylcarnitine [endoplasmic reticulum] | several | - | LOC100755796 | -
HMR_2932: Carnitine O-Acetyltransferase | tetracosahexaenoyl coenzyme a + l-carnitine <-> coenzyme a + 6z,9z,12z,15z,18z,21z-tetracosahexaenoylcarnitine | endoplasmic reticulum | - | Crat | -
r0995: carnitine/acyl carnitine translocase, ER | l-carnitine [cytosol] + o acetylcarnitine c9h17no4 [endoplasmic reticulum] <-> o acetylcarnitine c9h17no4 [cytosol] + l-carnitine [endoplasmic reticulum] | several | - | Slc25a20 | -
HMR_2923: Carnitine O-Acetyltransferase | tetracosapentaenoyl coenzyme a, n-3 + l-carnitine <-> coenzyme a + 9z,12z,15z,18z,21z-tetracosapentaenoylcarnitine | endoplasmic reticulum | - | Crat | -
HMR_2926: Carnitine O-Acetyltransferase | tetracosatetraenoyl coenzyme a + l-carnitine <-> coenzyme a + 9z,12z,15z,18z-tetracosatetraenoylcarnitine | endoplasmic reticulum | - | Crat | -
HMR_2929: Carnitine O-Acetyltransferase | tetracosapentaenoyl coenzyme a, n-6 + l-carnitine <-> coenzyme a + 6z,9z,12z,15z,18z-tetracosapentaenoylcarnitine | endoplasmic reticulum | - | Crat | -
r1002: carnitine/acyl carnitine translocase, ER | l-carnitine [cytosol] + linoleyl carnitine [endoplasmic reticulum] <-> l-carnitine [endoplasmic reticulum] + linoleyl carnitine [cytosol] | several | - | - | -
r1004: carnitine/acyl carnitine translocase, ER | l-carnitine [cytosol] + Malonylcarnitine [endoplasmic reticulum] <-> l-carnitine [endoplasmic reticulum] + Malonylcarnitine [cytosol] | several | - | - | -
r2508: Utilized transport | hexadecanoate (n-c16:0) [cytosol] + l-carnitine [endoplasmic reticulum] <-> l-carnitine [cytosol] + hexadecanoate (n-c16:0) [endoplasmic reticulum] | several | - | - | -
r2514: Utilized transport | hexadecenoate (n-c16:1) [cytosol] + l-carnitine [endoplasmic reticulum] <-> l-carnitine [cytosol] + hexadecenoate (n-c16:1) [endoplasmic reticulum] | several | - | - | -
HMR_7198: Transport of Protein-linked serine residue (glycosaminoglycan attachment site), Endoplasmic Reticulum | protein-linked serine residue (glycosaminoglycan attachment site) [lysosome] <-> protein-linked serine residue (glycosaminoglycan attachment site) [endoplasmic reticulum] | several | - | - | -
LEUKTRA4tr: leukotriene intracellular transport | leukotriene a4 cytosol [cytosol] <-> leukotriene a4 cytosol [endoplasmic reticulum] | several | - | - | -
LEUKTRD4tr: leukotriene intracellular transport | leukotriene d4 er [cytosol] <-> leukotriene d4 er [endoplasmic reticulum] | several | - | - | -
NH4tr: Ammonia Er Transport, Diffusion | ammonium [endoplasmic reticulum] <-> ammonium [cytosol] | several | - | - | -
O2ter: O2 transport, endoplasmic reticulum | o2 [cytosol] <-> o2 [endoplasmic reticulum] | several | - | - | -
PEHSFABPe: Transport of Lysophosphatidylethanolamine | 2 phosphatidylethanolamine [cytosol] <-> 2 phosphatidylethanolamine [endoplasmic reticulum] | several | - | Fabp1 | -
RETNtr2: retinoic acid transport in ER (13-cis) | 13-cis-retinoate [cytosol] -> 13-cis-retinoate [endoplasmic reticulum] | several | - | - | -
Rtotalter: Fatty Acid Intracellular Transport | rtotal c [cytosol] <-> r total [endoplasmic reticulum] | several | - | - | -
SPHS1Ptr: sphingosine-1-phosphate transport | sphingosine 1-phosphate [cytosol] <-> sphingosine 1-phosphate [endoplasmic reticulum] | several | - | Spns1 or Spns2 or Spns3 | -
SameRxns110 | phosphatidylinositol 4,5-bisphosphate [endoplasmic reticulum] <-> phosphatidylinositol 4,5-bisphosphate [cytosol] | several | - | - | -
SameRxns129 | acetate [endoplasmic reticulum] <-> acetate [extracellular space] | several | - | - | -
SameRxns166 | all-trans-retinol [extracellular space] -> all-trans-retinol [endoplasmic reticulum] | several | - | - | -
TXB2tr: Thromboxane B2 transport | thromboxane-b2 [cytosol] <-> thromboxane b2 [endoplasmic reticulum] | several | - | Slc22a1 or Slc22a2 or Slc22a3 | -
XOLTRI24tc: 24 trihydroxy cholesterol transport | 7-alpha,24(s)-dihydroxycholesterol [endoplasmic reticulum] <-> 7-alpha,24(s)-dihydroxycholesterol [cytosol] | several | - | - | -
r0826: Transport reaction | myo-inositol [cytosol] -> myo-inositol [endoplasmic reticulum] | several | - | - | -
r0840: Free diffusion | alpha-d-ribose 5-phosphate [cytosol] <-> alpha-d-ribose 5-phosphate [endoplasmic reticulum] | several | - | - | -
r0960: Resistance-Nodulation-Cell Division (RND) TCDB:2.A.65.1.1 | bilirubin cytosol [cytosol] + sodium [cytosol] <-> bilirubin cytosol [endoplasmic reticulum] + sodium [endoplasmic reticulum] | several | - | Cp | -
r1010: Postulated transport reaction | n-[(r)-pantothenoyl]-l-cysteinate [cytosol] <-> n-[(r)-pantothenoyl]-l-cysteinate [mitochondrion] | several | - | - | -
r2506: Utilized transport | phosphate [cytosol] + sodium [cytosol] <-> phosphate [endoplasmic reticulum] + sodium [endoplasmic reticulum] | several | - | - | -
PHCRMter: Phytoceramide Transport, Endoplasmatic Reticulum | phytoceramide [cytosol] -> phytoceramide [endoplasmic reticulum] | several | - | Mtmr3 | -
3OXDHGLtr: Transport of 3-oxo-dihomo-gama-linolenoyl-coa, Endoplasmatic Reticulum | 3-oxo-dihomo-gama-linolenoyl-coa [cytosol] <-> 3-oxo-dihomo-gama-linolenoyl-coa [endoplasmic reticulum] | several | - | - | -
HEXDIAC: Transport of hexadecanediocacid, endoplasmic reticulum | hexadecanediocacid [cytosol] <-> hexadecanediocacid [endoplasmic reticulum] | several | - | - | -
HMR_9627: HMR 9627 | galactosyl glucosyl ceramide [endoplasmic reticulum] <-> galactosyl glucosyl ceramide [cytosol] | several | - | - | -
PHSPHINGStr: Phytosphingosine Transport, from Er to Cytosol (Flippase?) | phytosphingosine [endoplasmic reticulum] -> phytosphingosine [cytosol] | several | - | - | -
BiGGRxn56 | atp c10h12n5o13p3 [cytosol] + h2o [cytosol] + calcium(2+) [endoplasmic reticulum] <-> proton [cytosol] + phosphate [cytosol] + adp c10h12n5o10p2 [cytosol] + calcium [cytosol] | several | - | Atp2a2 or Atp2a1 or Atp2c1 or Atp2c2 | -
CAATPaser: Calcium ATPase, endoplasmic reticulum | atp c10h12n5o13p3 [cytosol] + h2o [cytosol] + 2 calcium [cytosol] -> phosphate [cytosol] + adp c10h12n5o10p2 [cytosol] + proton [endoplasmic reticulum] + 2 calcium(2+) [endoplasmic reticulum] | several | - | Atp2a3 | -
GDPFUCtr: GDPFuc ER transport via GMP antiport | gdp-l-fucose [cytosol] + gmp(3-) [endoplasmic reticulum] <-> gdp-l-fucose [endoplasmic reticulum] + gmp c10h12n5o8p [cytosol] | several | - | - | -
GMPtr: GMP transport (ER) | gmp c10h12n5o8p [cytosol] <-> gmp(3-) [endoplasmic reticulum] | several | - | - | -
HMR_6385: HMR 6385 | udpgalactose [cytosol] + ump c9h11n2o9p [endoplasmic reticulum] -> ump c9h11n2o9p [cytosol] + udpgalactose [endoplasmic reticulum] | several | - | Slc35a2 | -
UDPGLCAter: UDPGlcA endoplasmic reticulum transport via UMP antiport | ump c9h11n2o9p [cytosol] + udp-d-glucuronate [endoplasmic reticulum] <-> udp-d-glucuronate [cytosol] + ump c9h11n2o9p [endoplasmic reticulum] | several | - | Slc35d1 | -
UDPGLCter: UDP-Glc endoplasmic reticulum transport via CMP antiport | udpglucose [cytosol] + ump c9h11n2o9p [endoplasmic reticulum] <-> ump c9h11n2o9p [cytosol] + udpglucose [endoplasmic reticulum] | several | - | - | -
UDPXYLter: UDP-Xyl endoplasmic reticular transport via CMP antiport | ump c9h11n2o9p [endoplasmic reticulum] + udp-d-xylose [cytosol] <-> ump c9h11n2o9p [cytosol] + udp-d-xylose [endoplasmic reticulum] | several | - | - | -
UGALNACter: UDP-GalNAc endoplasmic reticulum transport via CMP antiport | ump c9h11n2o9p [endoplasmic reticulum] + udp-n-acetyl-d-galactosamine [cytosol] <-> ump c9h11n2o9p [cytosol] + udp-n-acetyl-d-galactosamine(2-) [endoplasmic reticulum] | several | - | Slc35d1 | -
r0845: Drug/Metabolite Transporter (DMT) TCDB:2.A.7.12.7 | udp-n-acetyl-d-glucosamine [cytosol] + ump c9h11n2o9p [endoplasmic reticulum] -> udp-n-acetyl-d-glucosamine [endoplasmic reticulum] + ump c9h11n2o9p [cytosol] | several | - | Slc35a3 | -

Genes: Slc33a1, Slc27a1, Slc27a4, Cd36, Atp2a2, Atp2a1, Atp2c1, Atp2c2, Atp2a3, Cert1, Stard3, Slc37a1, Slc37a4, Slc37a2, Slc37a3, Ptgs2, Ptgs1, LOC100755796, Crat, Cpt1a, Cpt1c, Cpt1b, Slc35a2, Fabp1, Spns1, Spns2, Spns3, Slc22a1, Slc22a2, Slc22a3, Slc35d1, Slc35a3, Cp, Slc25a20, Mtmr3